L-valine degradation I in an organism or community that the file does not name
Subsystem of alpha_day_rs (Subasree514/Flux_Simulations), a genome-scale metabolic model of an organism or community that the file does not name. It holds 4 reactions.

- ISOBUTYRYL-COA [mitochondrion] + UBIQUINONE [mitochondrion innermembrane interacting with cristal space] → METHACRYL-COA [mitochondrion] + UBIQUINOL [mitochondrion innermembrane interacting with cristal space]. MEPROPCOA-FAD-RXN:2-methylacyl-CoA dehydrogenase (EC 1.3.99.12), no gene assigned.
- METHACRYL-COA + H2O → (S)-3-hydroxy-isobutanoyl-CoA in the mitochondrion. METHYLACYLYLCOA-HYDROXY-RXN:Enoyl-CoA hydratase (EC 4.2.1.17), no gene assigned.
- (S)-3-hydroxy-isobutanoyl-CoA + H2O → CO-A + (S)-3-hydroxy-isobutanoate + H+ in the mitochondrion. 3-HYDROXYISOBUTYRYL-COA-HYDROLASE-RXN:NIL (EC 3.1.2.4), no gene assigned.
- (S)-3-hydroxy-isobutanoate + NAD → CH3-MALONATE-S-ALD + NADH + H+ in the mitochondrion. 3-HYDROXYISOBUTYRATE-DEHYDROGENASE-RXN:NIL (EC 1.1.1.31), no gene assigned.